Lysine degradation - Mesorhizobium sp. ANAO-SY3R2
KEGG pathway mess00310
Organism: Mesorhizobium sp. ANAO-SY3R2 (Prokaryotes > Bacteria > Alphaproteobacteria > Mesorhizobium)
The steps and any description are KEGG's general ones. This genome's genes are matched to them by orthology.
Class: Metabolism > Amino acid metabolism

## Reactions
  5-Oxopentanoate <=> Glutarate. 5-Oxopentanoate + NAD+ + H2O <=> Glutarate + NADH + H+ (R02401, EC 1.2.1.20). Catalysed by succinate-semialdehyde dehydrogenase / glutarate-semialdehyde dehydrogenase: ABSY17_01340, ABSY17_03930, ABSY17_11665, ABSY17_20715.
  Glutarate => Glutaryl-CoA. Glutarate + Succinyl-CoA <=> Glutaryl-CoA + Succinate (R13035, EC 2.8.3.-). Catalysed by glutaryl-CoA transferase: ABSY17_10030.
  Glutaryl-CoA => Crotonoyl-CoA. Glutaryl-CoA + Electron-transferring flavoprotein <=> Crotonoyl-CoA + Reduced electron-transferring flavoprotein + CO2 (R02488, EC 1.3.8.6). Catalysed by glutaryl-CoA dehydrogenase: ABSY17_17085.
  Crotonoyl-CoA => (S)-3-Hydroxybutanoyl-CoA. (S)-3-Hydroxybutanoyl-CoA <=> Crotonoyl-CoA + H2O (R03026, EC 4.2.1.17). Catalysed by enoyl-CoA hydratase: ABSY17_21100; 3-hydroxyacyl-CoA dehydrogenase / enoyl-CoA hydratase / 3-hydroxybutyryl-CoA epimerase: ABSY17_20155.
  (S)-3-Hydroxybutanoyl-CoA <=> Acetoacetyl-CoA. (S)-3-Hydroxybutanoyl-CoA + NAD+ <=> Acetoacetyl-CoA + NADH + H+ (R01975, EC 1.1.1.35). Catalysed by 3-hydroxyacyl-CoA dehydrogenase / enoyl-CoA hydratase / 3-hydroxybutyryl-CoA epimerase: ABSY17_20155.
  Acetoacetyl-CoA => Acetyl-CoA. 2 Acetyl-CoA <=> CoA + Acetoacetyl-CoA (R00238, EC 2.3.1.9). Catalysed by acetyl-CoA C-acetyltransferase: ABSY17_01920, ABSY17_01950, ABSY17_04855, ABSY17_18360, ABSY17_20160.
  Delta1-Piperideine-2-carboxylate => L-Pipecolate. L-Pipecolate + NADP+ <=> Delta1-Piperideine-2-carboxylate + NADPH + H+ (R02203, EC 1.5.1.21). Catalysed by delta1-piperideine-2-carboxylate reductase: ABSY17_02535.
  L-2-Aminoadipate 6-semialdehyde <=> L-2-Aminoadipate (R13037). Catalysed by L-aminoadipate-semialdehyde dehydrogenase: ABSY17_24740.
  [Dihydrolipoyllysine-residue succinyltransferase] S-glutaryldihydrolipoyllysine => Glutaryl-CoA. Glutaryl-CoA + Enzyme N6-(dihydrolipoyl)lysine <=> CoA + [Dihydrolipoyllysine-residue succinyltransferase] S-glutaryldihydrolipoyllysine (R02571, EC 2.3.1.61). Catalysed by 2-oxoglutarate dehydrogenase E2 component (dihydrolipoamide succinyltransferase): odhB (ABSY17_24880).
  Enzyme N6-(dihydrolipoyl)lysine => Enzyme N6-(lipoyl)lysine. Enzyme N6-(dihydrolipoyl)lysine + NAD+ <=> Enzyme N6-(lipoyl)lysine + NADH + H+ (R07618, EC 1.8.1.4). Catalysed by dihydrolipoyl dehydrogenase: lpdA (ABSY17_02120), lpdA (ABSY17_06130), lpdA (ABSY17_12690), lpdA (ABSY17_24895).
  5-Aminopentanal => 5-Aminopentanoate. 5-Aminopentanal + NAD+ + H2O <=> 5-Aminopentanoate + NADH + H+ (R12215, EC 1.2.1.19). Catalysed by aminobutyraldehyde dehydrogenase: ABSY17_07625.
  D-Lysine <=> 6-Amino-2-oxohexanoate. D-Lysine + 2-Oxo acid <=> 6-Amino-2-oxohexanoate + D-Amino acid (R02851, EC 2.6.1.21). Catalysed by D-alanine transaminase: ABSY17_02180, ABSY17_02855, ABSY17_03460, ABSY17_12750.
  4-Trimethylammoniobutanal => 4-Trimethylammoniobutanoate. 4-Trimethylammoniobutanal + NAD+ + H2O <=> 4-Trimethylammoniobutanoate + NADH + H+ (R03283, EC 1.2.1.3). Catalysed by aldehyde dehydrogenase (NAD+): ABSY17_02055, ABSY17_03095, ABSY17_07050, ABSY17_07155, ABSY17_20525, ABSY17_22690.
